One subsystem of SRR9275297.asm1 (Gibbons-Lab/2021_microbiome_course_data), a genome-scale metabolic model of an organism or community that the file does not name: 4 reactions and 8 genes.
The model file names no subsystems; reactions are grouped by the subsystem or pathway that their identifiers have in BiGG, VMH, KEGG or MetaCyc, so a group may be only a fragment of its pathway.

1. Methylglyoxal synthase, EC 4.2.3.3
   Dihydroxyacetone phosphate => Methylglyoxal + Phosphate  (cytosol)
   Genes: k141_14_5 (can also be spontaneous)
   Rhea 17937, 17938; KEGG R01016; MetaNetX MNXR101551

2. Aldose reductase (methylglyoxal), EC 1.1.1.-
   H+ + Methylglyoxal + NADPH => Acetol cytosol + NADP+  (cytosol)
   Genes: k141_15_4 or k141_2_12 or k141_31_138 or k141_7_8 or k141_8_1
   Rhea 27986, 27987; KEGG R02528; MetaNetX MNXR95788

3. D-Lactaldehyde:NAD+ 1-oxidoreductase, EC 1.1.1.78, 1.1.1.79
   H+ + Methylglyoxal + NADH => D-Lactaldehyde + NAD+  (cytosol)
   Genes: k141_31_138 or k141_34_20 or k141_8_1
   Rhea 24528, 24529; KEGG R02527; MetaNetX MNXR101008

4. Lacaldehyde reductase (R-propane-1,2-diol forming), EC 1.1.1.77
   H+ + D-Lactaldehyde + NADH <=> (R)-Propane-1,2-diol + NAD+  (cytosol)
   Genes: k141_14_44 or k141_8_1
   Rhea 23872, 23873; KEGG R03080; MetaNetX MNXR95713

Subsystem: Methylglyoxal Metabolism